One subsystem of Latilactobacillus_curvatus_ELA214059_testmultiplegenomes (TheMEMOLab/SalmonMicrobialGenomeAtlas_SMGA), a genome-scale metabolic model of Latilactobacillus curvatus: 6 reactions and 14 genes.
The model file names no subsystems; reactions are grouped by the subsystem or pathway that their identifiers have in BiGG, VMH, KEGG or MetaCyc, so a group may be only a fragment of its pathway.

1. ATP D glucose 6 phosphotransferase, EC 2.7.1.1, 2.7.1.2
   ATP + D-Glucose <=> ADP + H+ + D-Glucose 6-phosphate  (cytosol)
   Genes: Latilactobacillus_curvatus_ELA214059__testmultiplegenomes.RAST.CDS.435

2. 1D myo Inositol 3 phosphate phosphohydrolase, EC 3.1.3.25
   H2O + 1D-myo-Inositol 3-phosphate => Phosphate + Myo-Inositol  (cytosol)
   Genes: Latilactobacillus_curvatus_ELA214059__testmultiplegenomes.RAST.CDS.929

3. dTTP alpha D glucose 1 phosphate thymidylyltransferase, EC 2.7.7.24
   D-Glucose 1-phosphate + DTTP => Diphosphate + DTDPglucose  (cytosol)
   Genes: Latilactobacillus_curvatus_ELA214059__testmultiplegenomes.RAST.CDS.3

4. dTDPglucose 4 6 hydro lyase, EC 4.2.1.46
   DTDPglucose => H2O + DTDP-4-dehydro-6-deoxy-D-glucose  (cytosol)
   Genes: Latilactobacillus_curvatus_ELA214059__testmultiplegenomes.RAST.CDS.247 or Latilactobacillus_curvatus_ELA214059__testmultiplegenomes.RAST.CDS.12 or Latilactobacillus_curvatus_ELA214059__testmultiplegenomes.RAST.CDS.1744 or Latilactobacillus_curvatus_ELA214059__testmultiplegenomes.RAST.CDS.5 or Latilactobacillus_curvatus_ELA214059__testmultiplegenomes.RAST.CDS.248

5. dTDP 4 dehydro 6 deoxy D glucose 3 5 epimerase, EC 5.1.3.13
   DTDP-4-dehydro-6-deoxy-D-glucose <=> DTDP-4-dehydro-6-deoxy-L-mannose  (cytosol)
   Genes: Latilactobacillus_curvatus_ELA214059__testmultiplegenomes.RAST.CDS.4

6. dTDP 6 deoxy L mannose NADP plus 4 oxidoreductase, EC 1.1.1.133
   Nicotinamide adenine dinucleotide phosphate + DTDP-L-rhamnose <=> H+ + Nicotinamide adenine dinucleotide phosphate - reduced + DTDP-4-dehydro-6-deoxy-L-mannose  (cytosol)
   Genes: Latilactobacillus_curvatus_ELA214059__testmultiplegenomes.RAST.CDS.22 or Latilactobacillus_curvatus_ELA214059__testmultiplegenomes.RAST.CDS.903 or Latilactobacillus_curvatus_ELA214059__testmultiplegenomes.RAST.CDS.674 or Latilactobacillus_curvatus_ELA214059__testmultiplegenomes.RAST.CDS.1738 or Latilactobacillus_curvatus_ELA214059__testmultiplegenomes.RAST.CDS.11

Subsystem: Streptomycin biosynthesis